Redox Metabolism in an organism or community that the file does not name
Subsystem of SRR9222212.asm1 (Gibbons-Lab/2021_microbiome_course_data), a genome-scale metabolic model of an organism or community that the file does not name. It holds 4 reactions and 8 genes.
The model file names no subsystems; reactions are grouped by the subsystem or pathway that their identifiers have in BiGG, VMH, KEGG or MetaCyc, so a group may be only a fragment of its pathway.

1. Aldehyde dehydrogenase  formaldehyde  NAD, EC 1.2.1.46
   Formaldehyde + H2O + NAD+ -> Formate + 2 H+ + NADH  (cytosol)
   Genes: k141_137_18 or k141_187_54 or k141_187_55 or k141_208_61 or k141_88_15

2. CYTBD2
   2 H+ [cytosol] + Menaquinol 8 [cytosol] + 0.5 O2 [cytosol] -> H2O [cytosol] + 2 H+ [extracellular space] + Menaquinone 8 [cytosol]
   Genes: k141_176_7

3. CMCBTFL
   Carboxymycobactin T (R=8 carbon, final carbon is carboxyl group) [cytosol] + Iron (Fe3+) [extracellular space] -> Iron(III) chelated carboxymycobactin T (R=8 carbon, final carbon is carboxyl group) [cytosol]
   Genes: k141_148_17 and k141_196_41

4. CMCBTFU
   Iron(III) chelated carboxymycobactin T (R=8 carbon, final carbon is carboxyl group) -> Carboxymycobactin T (R=8 carbon, final carbon is carboxyl group) + Iron (Fe3+) + H+  (cytosol)
   Genes: k141_148_17 and k141_196_41

Genes: k141_137_18, k141_187_54, k141_187_55, k141_208_61, k141_88_15, k141_148_17, k141_196_41, k141_176_7